Methionine Metabolism in Citrobacter koseri
Subsystem of Citrobacter koseri ATCC BAA-895 (cgj-tang/MAMBO_MCMC_run), a genome-scale metabolic model of Citrobacter koseri. It holds 10 reactions and 10 genes.
The model file names no subsystems; reactions are grouped by the subsystem or pathway that their identifiers have in BiGG, VMH, KEGG or MetaCyc, so a group may be only a fragment of its pathway.

- L-homoserine + Succinyl-CoA → CoA + O-Succinyl-L-homoserine in the cytosol. homoserine O-succinyltransferase (EC 2.3.1.46), encoded by 6666666.58943.peg.3378.
- Hydrogen sulfide + O-Succinyl-L-homoserine → H+ + L-homocysteine + Succinate in the cytosol. O-succinylhomoserine lyase (H2S), irreversible (EC 4.2.99.9), encoded by 6666666.58943.peg.2632.
- L-homocysteine + L-serine → L-cystathionine + H2O in the cytosol. cystathionine beta-synthase (EC 4.2.1.22), encoded by 6666666.58943.peg.1474.
- L-cystathionine + H2O → 2-Oxobutanoate + L-cysteine + Ammonium in the cytosol. cystathionine g-lyase (EC 4.4.1.1), encoded by 6666666.58943.peg.1475.
- H2O + O-Succinyl-L-homoserine ⇌ 2-Oxobutanoate + H+ + Ammonium + Succinate in the cytosol. O-succinylhomoserine lyase (elimination), reversible (EC 4.2.99.9), encoded by 6666666.58943.peg.2632.
- O-Acetyl-L-homoserine + L-cysteine → acetate + L-cystathionine + H+ in the cytosol. O-Acetyl-L-homoserine succinate-lyase (adding cysteine) (EC 2.5.1.48), encoded by 6666666.58943.peg.2632.
- L-cystathionine + H2O → L-homocysteine + Ammonium + pyruvate in the cytosol. cystathionine b-lyase (EC 4.4.1.8), encoded by 6666666.58943.peg.1410 or 6666666.58943.peg.2988 or 290338.8.peg.3676.
- S-Adenosyl-L-methionine + L-homocysteine → S-Adenosyl-L-homocysteine + H+ + L-methionine in the cytosol. homocysteine S-methyltransferase (EC 2.1.1.10), encoded by 6666666.58943.peg.2431.
- ATP + H2O + L-methionine → S-Adenosyl-L-methionine + phosphate + Diphosphate in the cytosol. methionine adenosyltransferase (EC 1.1.1.40), encoded by 6666666.58943.peg.3713.
- S-Ribosyl-L-homocysteine → 4,5-dihydroxy-2,3-pentanedione + L-homocysteine in the cytosol. S-ribosylhomocysteine cleavage enzyme (EC 4.4.1.21), encoded by 6666666.58943.peg.3483.

Genes: 6666666.58943.peg.1475, 6666666.58943.peg.1410, 6666666.58943.peg.2988, 290338.8.peg.3676, 6666666.58943.peg.1474, 6666666.58943.peg.2431, 6666666.58943.peg.3378, 6666666.58943.peg.3713, 6666666.58943.peg.2632, 6666666.58943.peg.3483